Purine metabolism - Candidatus Moranella endobia PCVAL
KEGG pathway meo00230
Organism: Candidatus Moranella endobia PCVAL (Prokaryotes > Bacteria > Enterobacteria > Moranella)
Projected from a reference pathway through KEGG orthologs, so not all of it need apply to this organism.
Only part of this genome's gene assignments is listed here.
Class: Metabolism > Nucleotide metabolism

## Reactions
* AMP <=> ADP. ATP + AMP <=> 2 ADP (R00127, EC 2.7.4.3). Catalysed by adenylate kinase: adk (MPC_370).
* D-Ribose 5-phosphate => 5-Phospho-alpha-D-ribose 1-diphosphate. ATP + D-Ribose 5-phosphate <=> AMP + 5-Phospho-alpha-D-ribose 1-diphosphate (R01049, EC 2.7.6.1). Catalysed by ribose-phosphate pyrophosphokinase: prs (MPC_084).
* dAMP <=> dADP. ATP + dAMP <=> ADP + dADP (R01547, EC 2.7.4.3). Catalysed by adenylate kinase: adk.
* ADP => dADP. dADP + Thioredoxin disulfide + H2O <=> Thioredoxin + ADP (R02017, EC 1.17.4.1). Catalysed by ribonucleoside-diphosphate reductase alpha chain: nrdA (MPC_291); ribonucleoside-diphosphate reductase beta chain: nrdB (MPC_290).
* GDP => dGDP. dGDP + Thioredoxin disulfide + H2O <=> GDP + Thioredoxin (R02019, EC 1.17.4.1). Catalysed by ribonucleoside-diphosphate reductase alpha chain: nrdA; ribonucleoside-diphosphate reductase beta chain: nrdB.

## Modules complete in this genome
* PRPP biosynthesis, ribose-5P => PRPP (M00005)
